Purine conversions in Fusobacterium nucleatum subsp. nucleatum ATCC 25586
Subsystem of Fusobacterium nucleatum subsp. nucleatum ATCC 25586 SEED model (ModelSEED/ProjectNotebooks), a genome-scale metabolic model of Fusobacterium nucleatum subsp. nucleatum ATCC 25586. It holds 15 reactions and 9 genes.

1. Deoxyinosine:orthophosphate ribosyltransferase (rxn01985), EC 2.4.2.1
   Phosphate + H+ + Deoxyinosine <=> HYXN + deoxyribose-1-phosphate  (cytosol)
   Genes: peg.1014

2. inosine:orthophosphate ribosyltransferase (rxn01358), EC 2.4.2.1
   Phosphate + H+ + Inosine <=> HYXN + Ribose 1-phosphate  (cytosol)
   Genes: peg.1014

3. IMP:pyrophosphate phosphoribosyltransferase (rxn00836), EC 2.4.2.8
   PRPP + HYXN => PPi + IMP  (cytosol)
   Genes: peg.874

4. IMP:L-aspartate ligase (GDP-forming) (rxn00838), EC 6.3.4.4
   GTP + L-Aspartate + IMP => Phosphate + GDP + 2 H+ + Adenylosuccinate  (cytosol)
   Genes: peg.100

5. N6-(1,2-Dicarboxyethyl)AMP AMP-lyase (rxn00800), EC 4.3.2.2
   Adenylosuccinate <=> AMP + Fumarate  (cytosol)
   Genes: peg.951

6. IMP:NAD+ oxidoreductase (rxn00834), EC 1.1.1.205
   H2O + NAD + IMP <=> NADH + H+ + XMP  (cytosol)
   Genes: peg.1807

7. Xanthosine-5'-phosphate:L-glutamine amido-ligase (AMP-forming) (rxn00917), EC 6.3.5.2
   H2O + ATP + L-Glutamine + XMP => PPi + AMP + L-Glutamate + H+ + GMP  (cytosol)
   Genes: peg.2017

8. Adenosine:orthophosphate ribosyltransferase (rxn01138), EC 2.4.2.1
   Phosphate + H+ + Adenosine <=> Adenine + Ribose 1-phosphate  (cytosol)
   Genes: peg.1014

9. AMP:pyrophosphate phosphoribosyltransferase (rxn00139), EC 2.4.2.7
   PRPP + Adenine => PPi + AMP  (cytosol)
   Genes: peg.2056

10. Xanthosine:orthophosphate ribosyltransferase (rxn01649), EC 2.4.2.1
   Phosphate + H+ + Xanthosine <=> XAN + Ribose 1-phosphate  (cytosol)
   Genes: peg.1014

11. guanosine:orthophosphate ribosyltransferase (rxn01548), EC 2.4.2.1
   Phosphate + H+ + Guanosine <=> Guanine + Ribose 1-phosphate  (cytosol)
   Genes: peg.1014

12. GMP:pyrophosphate phosphoribosyltransferase (rxn00915), EC 2.4.2.7
   PRPP + Guanine => PPi + GMP  (cytosol)
   Genes: peg.874

13. dGTP triphosphohydrolase (rxn01352), EC 3.1.5.1
   H2O + dGTP <=> H+ + Deoxyguanosine + Triphosphate  (cytosol)
   Genes: peg.532

14. ATP:AMP phosphotransferase (rxn01127), EC 2.7.4.3
   ATP + dAMP <=> ADP + dADP  (cytosol)
   Genes: peg.1874

15. ATP:AMP phosphotransferase (rxn00097), EC 2.7.4.3
   ATP + AMP <=> 2 ADP  (cytosol)
   Genes: peg.1874

Genes: peg.100, peg.1014, peg.2017, peg.951, peg.532, peg.1874, peg.1807, peg.874, peg.2056